One subsystem of AGORA2 Staphylococcus aureus M0279, a genome-scale metabolic model of Staphylococcus aureus M0279, version 2.01: 18 reactions and 3 genes.

reaction | equation | compartment | EC | gene rule | PMID
Hydrolysis of L-alanyl-L-aspartate | L-alanyl-L-aspartate + H2O <-> L-alanine + L-aspartate | cytosol | 3.4.11.23 | B959_RS11200 or B959_RS06135 or B959_RS09325 | -
Hydrolysis of L-alanyl-L-glutamine | L-alanyl-L-glutamine + H2O <-> L-alanine + L-glutamine | cytosol | 3.4.11.23 | B959_RS11200 or B959_RS06135 or B959_RS09325 | -
Hydrolysis of L-alanyl-L-glutamate | L-alanyl-L-glutamate + H2O <-> L-alanine + L-glutamate | cytosol | 3.4.11.23 | B959_RS11200 or B959_RS06135 or B959_RS09325 | -
Hydrolysis of L-alanylglycine | L-alanylglycine + H2O <-> L-alanine + Glycine | cytosol | 3.4.11.23 | B959_RS11200 or B959_RS06135 or B959_RS09325 | -
Hydrolysis of L-alanyl-L-histidine | L-alanyl-L-histidine + H2O <-> L-alanine + L-histidine | cytosol | 3.4.11.23 | B959_RS11200 or B959_RS06135 or B959_RS09325 | -
Hydrolysis of L-alanyl-L-leucine | L-alanyl-L-leucine + H2O <-> L-alanine + L-leucine | cytosol | 3.4.11.23 | B959_RS11200 or B959_RS06135 or B959_RS09325 | -
Hydrolysis of L-alanyl-L-threonine | L-alanyl-L-threonine + H2O <-> L-alanine + L-threonine | cytosol | 3.4.11.23 | B959_RS11200 or B959_RS06135 or B959_RS09325 | -
Hydrolysis of L-methionyl-L-alanine | H2O + L-methionyl-L-alanine <-> L-alanine + L-methionine | cytosol | 3.4.11.23 | B959_RS11200 or B959_RS06135 or B959_RS09325 | -
Hydrolysis of Glycyl-L-methionine | Glycyl-L-methionine + H2O <-> Glycine + L-methionine | cytosol | 3.4.11.23 | B959_RS11200 or B959_RS06135 or B959_RS09325 | -
Hydrolysis of Glycyl-L-asparagine | Glycyl-L-asparagine + H2O <-> L-asparagine + Glycine | cytosol | 3.4.11.23 | B959_RS11200 or B959_RS06135 or B959_RS09325 | -
Hydrolysis of Glycyl-L-aspartate | Glycyl-L-aspartate + H2O <-> L-aspartate + Glycine | cytosol | 3.4.11.23 | B959_RS11200 or B959_RS06135 or B959_RS09325 | -
Hydrolysis of Glycyl-L-glutamine | Glycyl-L-glutamine + H2O <-> L-glutamine + Glycine | cytosol | 3.4.11.23 | B959_RS11200 or B959_RS06135 or B959_RS09325 | -
Hydrolysis of Glycyl-L-glutamate | Glycyl-L-glutamate + H2O <-> L-glutamate + Glycine | cytosol | 3.4.11.23 | B959_RS11200 or B959_RS06135 or B959_RS09325 | -
Hydrolysis of Glycylleucine | Glycylleucine + H2O <-> Glycine + L-leucine | cytosol | 3.4.11.2 | B959_RS11200 or B959_RS06135 or B959_RS09325 | -
Hydrolysis of Glycylphenylalanine | Glycylphenylalanine + H2O <-> Glycine + L-phenylalanine | cytosol | 3.4.11.2 | B959_RS11200 or B959_RS06135 or B959_RS09325 | -
Hydrolysis of Prolylglycine | Glycylproline + H2O <-> Glycine + L-proline | cytosol | 3.4.13.18 | B959_RS11200 or B959_RS06135 or B959_RS09325 | -
Hydrolysis of Glycyl-L-tyrosine | Glycyl-L-tyrosine + H2O <-> Glycine + L-tyrosine | cytosol | 3.4.11.23 | B959_RS11200 or B959_RS06135 or B959_RS09325 | -
Gly-Cys aminopeptidase | Gly-Cys + H2O -> L-cysteine + Glycine | cytosol | - | B959_RS11200 or B959_RS06135 or B959_RS09325 | -

Genes: B959_RS11200, B959_RS06135, B959_RS09325

Subsystem: Peptide metabolism